A KEGG organism pathway
Organism: Pantoea alfalfae (Prokaryotes > Bacteria > Enterobacteria > Pantoea) (part 1 of 3)
The steps and any description are KEGG's general ones. This genome's genes are matched to them by orthology.

Reaction sequence 1:
1. L-Glutamate <=> L-Glutamyl-tRNA(Glu). tRNA(Glu) + L-Glutamate + ATP <=> L-Glutamyl-tRNA(Glu) + Diphosphate + AMP (R05578, EC 6.1.1.17). Catalysed by glutamyl-tRNA synthetase: gltX (K6R05_05585).
2. L-Glutamyl-tRNA(Glu) <=> (S)-4-Amino-5-oxopentanoate. L-Glutamyl-tRNA(Glu) + NADPH + H+ <=> (S)-4-Amino-5-oxopentanoate + tRNA(Glu) + NADP+ (R04109, EC 1.2.1.70). Catalysed by glutamyl-tRNA reductase: hemA (K6R05_10935).
3. (S)-4-Amino-5-oxopentanoate <=> 5-Aminolevulinate. 5-Aminolevulinate <=> (S)-4-Amino-5-oxopentanoate (R02272, EC 5.4.3.8). Catalysed by glutamate-1-semialdehyde 2,1-aminomutase: hemL (K6R05_15235).
4. 5-Aminolevulinate <=> Porphobilinogen. 2 5-Aminolevulinate <=> Porphobilinogen + 2 H2O (R00036, EC 4.2.1.24). Catalysed by porphobilinogen synthase: hemB (K6R05_01400).
5. Porphobilinogen <=> Hydroxymethylbilane. 4 Porphobilinogen + H2O <=> Hydroxymethylbilane + 4 Ammonia (R00084, EC 2.5.1.61). Catalysed by hydroxymethylbilane synthase: hemC (K6R05_17925).
6. Hydroxymethylbilane <=> Uroporphyrinogen III. Hydroxymethylbilane <=> Uroporphyrinogen III + H2O (R03165, EC 4.2.1.75). Catalysed by uroporphyrinogen-III synthase: hemD (K6R05_17930).
7. Uroporphyrinogen III <=> Coproporphyrinogen III. Uroporphyrinogen III <=> Coproporphyrinogen III + 4 CO2 (R03197, EC 4.1.1.37). Catalysed by uroporphyrinogen decarboxylase: hemE (K6R05_17570).
8. Coproporphyrinogen III <=> Protoporphyrinogen IX. Coproporphyrinogen III + Oxygen <=> Protoporphyrinogen IX + 2 CO2 + 2 H2O (R03220, EC 1.3.3.3). Catalysed by coproporphyrinogen III oxidase: hemF (K6R05_05440). Alternatively: Coproporphyrinogen III + 2 S-Adenosyl-L-methionine <=> Protoporphyrinogen IX + 2 CO2 + 2 L-Methionine + 2 5'-Deoxyadenosine (R06895, EC 1.3.98.3). Catalysed by oxygen-independent coproporphyrinogen III oxidase: hemN (K6R05_00440).
9. Protoporphyrinogen IX <=> Protoporphyrin. Protoporphyrinogen IX + 3 Quinone <=> Protoporphyrin + 3 Hydroquinone (R09489, EC 1.3.5.3). Catalysed by menaquinone-dependent protoporphyrinogen oxidase: hemG (K6R05_17705).
10. Protoporphyrin <=> Heme. Protoporphyrin + Fe2+ <=> Heme + 2 H+ (R00310, EC 4.98.1.1). Catalysed by protoporphyrin/coproporphyrin ferrochelatase: hemH (K6R05_14095).

Reaction sequence 2:
1. Pyruvate <=> (S)-2-Acetolactate. (S)-2-Acetolactate + CO2 <=> 2 Pyruvate (R00226, EC 2.2.1.6). Catalysed by acetolactate synthase I/II/III large subunit: ilvG (K6R05_01015), ilvI (K6R05_15630), alsS (K6R05_20075); acetolactate synthase I/III small subunit: ilvN (K6R05_15625); acetolactate synthase II small subunit: ilvM (K6R05_01020).
2. (S)-2-Acetolactate <=> 3-Hydroxy-3-methyl-2-oxobutanoic acid (R05071, EC 1.1.1.86). Catalysed by ketol-acid reductoisomerase: ilvC (K6R05_01045).
3. 3-Hydroxy-3-methyl-2-oxobutanoic acid <=> (R)-2,3-Dihydroxy-3-methylbutanoate. (R)-2,3-Dihydroxy-3-methylbutanoate + NADP+ <=> 3-Hydroxy-3-methyl-2-oxobutanoic acid + NADPH + H+ (R04440, EC 1.1.1.86). Catalysed by ketol-acid reductoisomerase: ilvC.
- Alternative to steps 2-3: (S)-2-Acetolactate => (R)-2,3-Dihydroxy-3-methylbutanoate. (R)-2,3-Dihydroxy-3-methylbutanoate + NADP+ <=> (S)-2-Acetolactate + NADPH + H+ (R04439, EC 1.1.1.86). Catalysed by ketol-acid reductoisomerase: ilvC.
4. (R)-2,3-Dihydroxy-3-methylbutanoate <=> 3-Methyl-2-oxobutanoic acid. (R)-2,3-Dihydroxy-3-methylbutanoate <=> 3-Methyl-2-oxobutanoic acid + H2O (R04441, EC 4.2.1.9). Catalysed by dihydroxy-acid dehydratase: ilvD (K6R05_01030).
5. 3-Methyl-2-oxobutanoic acid <=> L-Valine. L-Valine + 2-Oxoglutarate <=> 3-Methyl-2-oxobutanoic acid + L-Glutamate (R01214, EC 2.6.1.42). Catalysed by branched-chain amino acid aminotransferase: K6R05_01025.
6. New starting compound: 2-Oxobutanoate <=> (S)-2-Aceto-2-hydroxybutanoate. Pyruvate + 2-Oxobutanoate <=> (S)-2-Aceto-2-hydroxybutanoate + CO2 (R08648, EC 2.2.1.6). Catalysed by acetolactate synthase I/II/III large subunit: ilvG, ilvI, alsS; acetolactate synthase I/III small subunit: ilvN; acetolactate synthase II small subunit: ilvM.
7. (S)-2-Aceto-2-hydroxybutanoate <=> (R)-3-Hydroxy-3-methyl-2-oxopentanoate (R05069, EC 1.1.1.86). Catalysed by ketol-acid reductoisomerase: ilvC.
8. (R)-3-Hydroxy-3-methyl-2-oxopentanoate <=> (R)-2,3-Dihydroxy-3-methylpentanoate. (R)-2,3-Dihydroxy-3-methylpentanoate + NADP+ <=> (R)-3-Hydroxy-3-methyl-2-oxopentanoate + NADPH + H+ (R05068, EC 1.1.1.86). Catalysed by ketol-acid reductoisomerase: ilvC.
9. (R)-2,3-Dihydroxy-3-methylpentanoate <=> (S)-3-Methyl-2-oxopentanoic acid. (R)-2,3-Dihydroxy-3-methylpentanoate <=> (S)-3-Methyl-2-oxopentanoic acid + H2O (R05070, EC 4.2.1.9). Catalysed by dihydroxy-acid dehydratase: ilvD.
10. (S)-3-Methyl-2-oxopentanoic acid <=> L-Isoleucine. L-Isoleucine + 2-Oxoglutarate <=> (S)-3-Methyl-2-oxopentanoic acid + L-Glutamate (R02199, EC 2.6.1.42). Catalysed by branched-chain amino acid aminotransferase: K6R05_01025.

Reaction sequence 3:
1. 5-Phospho-alpha-D-ribose 1-diphosphate <=> 1-(5-Phospho-D-ribosyl)-ATP. 1-(5-Phospho-D-ribosyl)-ATP + Diphosphate <=> ATP + 5-Phospho-alpha-D-ribose 1-diphosphate (R01071, EC 2.4.2.17). Catalysed by ATP phosphoribosyltransferase: hisG (K6R05_06815).
2. 1-(5-Phospho-D-ribosyl)-ATP <=> Phosphoribosyl-AMP. 1-(5-Phospho-D-ribosyl)-ATP + H2O <=> Phosphoribosyl-AMP + Diphosphate (R04035, EC 3.6.1.31). Catalysed by phosphoribosyl-AMP cyclohydrolase / phosphoribosyl-ATP pyrophosphohydrolase: hisIE (K6R05_06780).
3. Phosphoribosyl-AMP <=> 5-(5-Phospho-D-ribosylaminoformimino)-1-(5-phosphoribosyl)-imidazole-4-carboxamide. Phosphoribosyl-AMP + H2O <=> 5-(5-Phospho-D-ribosylaminoformimino)-1-(5-phosphoribosyl)-imidazole-4-carboxamide (R04037, EC 3.5.4.19). Catalysed by phosphoribosyl-AMP cyclohydrolase / phosphoribosyl-ATP pyrophosphohydrolase: hisIE.
4. 5-(5-Phospho-D-ribosylaminoformimino)-1-(5-phosphoribosyl)-imidazole-4-carboxamide <=> N-(5'-Phospho-D-1'-ribulosylformimino)-5-amino-1-(5''-phospho-D-ribosyl)-4-imidazolecarboxamide (R04640, EC 5.3.1.16). Catalysed by phosphoribosylformimino-5-aminoimidazole carboxamide ribotide isomerase: hisA (K6R05_06790).
5. N-(5'-Phospho-D-1'-ribulosylformimino)-5-amino-1-(5''-phospho-D-ribosyl)-4-imidazolecarboxamide <=> D-erythro-1-(Imidazol-4-yl)glycerol 3-phosphate. N-(5'-Phospho-D-1'-ribulosylformimino)-5-amino-1-(5''-phospho-D-ribosyl)-4-imidazolecarboxamide + L-Glutamine <=> D-erythro-1-(Imidazol-4-yl)glycerol 3-phosphate + 1-(5'-Phosphoribosyl)-5-amino-4-imidazolecarboxamide + L-Glutamate (R04558, EC 4.3.2.10). Catalysed by imidazole glycerol-phosphate synthase subunit HisF: hisF (K6R05_06785); imidazole glycerol-phosphate synthase subunit HisH: hisH (K6R05_06795).
6. D-erythro-1-(Imidazol-4-yl)glycerol 3-phosphate <=> 3-(Imidazol-4-yl)-2-oxopropyl phosphate. D-erythro-1-(Imidazol-4-yl)glycerol 3-phosphate <=> 3-(Imidazol-4-yl)-2-oxopropyl phosphate + H2O (R03457, EC 4.2.1.19). Catalysed by imidazoleglycerol-phosphate dehydratase / histidinol-phosphatase: hisB (K6R05_06800).
7. 3-(Imidazol-4-yl)-2-oxopropyl phosphate <=> L-Histidinol phosphate. L-Histidinol phosphate + 2-Oxoglutarate <=> 3-(Imidazol-4-yl)-2-oxopropyl phosphate + L-Glutamate (R03243, EC 2.6.1.9). Catalysed by histidinol-phosphate aminotransferase: hisC (K6R05_06805).
8. L-Histidinol phosphate <=> L-Histidinol. L-Histidinol phosphate + H2O <=> L-Histidinol + Orthophosphate (R03013, EC 3.1.3.15). Catalysed by imidazoleglycerol-phosphate dehydratase / histidinol-phosphatase: hisB.
9. L-Histidinol <=> L-Histidinal. L-Histidinol + NAD+ <=> L-Histidinal + NADH + H+ (R03012, EC 1.1.1.23). Catalysed by histidinol dehydrogenase: hisD (K6R05_06810).
10. L-Histidinal <=> L-Histidine. L-Histidinal + H2O + NAD+ <=> L-Histidine + NADH + H+ (R01163, EC 1.1.1.23). Catalysed by histidinol dehydrogenase: hisD.

Reaction sequence 4:
1. GTP <=> 2,5-Diamino-6-(5-phospho-D-ribosylamino)pyrimidin-4(3H)-one. GTP + 4 H2O <=> Formate + 2,5-Diamino-6-(5-phospho-D-ribosylamino)pyrimidin-4(3H)-one + 2 Orthophosphate (R00425, EC 3.5.4.25). Catalysed by GTP cyclohydrolase II: ribA (K6R05_08860).
2. 2,5-Diamino-6-(5-phospho-D-ribosylamino)pyrimidin-4(3H)-one <=> 5-Amino-6-(5'-phosphoribosylamino)uracil. 2,5-Diamino-6-(5-phospho-D-ribosylamino)pyrimidin-4(3H)-one + H2O <=> 5-Amino-6-(5'-phosphoribosylamino)uracil + Ammonia (R03459, EC 3.5.4.26). Catalysed by diaminohydroxyphosphoribosylaminopyrimidine deaminase / 5-amino-6-(5-phosphoribosylamino)uracil reductase: ribD (K6R05_14425).
3. 5-Amino-6-(5'-phosphoribosylamino)uracil <=> 5-Amino-6-(5'-phospho-D-ribitylamino)uracil. 5-Amino-6-(5'-phospho-D-ribitylamino)uracil + NADP+ <=> 5-Amino-6-(5'-phosphoribosylamino)uracil + NADPH + H+ (R03458, EC 1.1.1.193). Catalysed by diaminohydroxyphosphoribosylaminopyrimidine deaminase / 5-amino-6-(5-phosphoribosylamino)uracil reductase: ribD.
4. 5-Amino-6-(5'-phospho-D-ribitylamino)uracil <=> 5-Amino-6-(1-D-ribitylamino)uracil. 5-Amino-6-(5'-phospho-D-ribitylamino)uracil + H2O <=> 5-Amino-6-(1-D-ribitylamino)uracil + Orthophosphate (R07280, EC 3.1.3.104). Catalysed by FMN hydrolase / 5-amino-6-(5-phospho-D-ribitylamino)uracil phosphatase: K6R05_13815; FMN hydrolase / 5-amino-6-(5-phospho-D-ribitylamino)uracil phosphatase: yigB (K6R05_17895).
5. New starting compound: D-Ribulose 5-phosphate <=> L-3,4-Dihydroxybutan-2-one 4-phosphate. D-Ribulose 5-phosphate <=> L-3,4-Dihydroxybutan-2-one 4-phosphate + Formate (R07281, EC 4.1.99.12). Catalysed by 3,4-dihydroxy 2-butanone 4-phosphate synthase: ribB (K6R05_03145).
6. 5-Amino-6-(1-D-ribitylamino)uracil + L-3,4-Dihydroxybutan-2-one 4-phosphate <=> 6,7-Dimethyl-8-(D-ribityl)lumazine. 5-Amino-6-(1-D-ribitylamino)uracil + L-3,4-Dihydroxybutan-2-one 4-phosphate <=> 6,7-Dimethyl-8-(D-ribityl)lumazine + 2 H2O + Orthophosphate (R04457, EC 2.5.1.78). Catalysed by 6,7-dimethyl-8-ribityllumazine synthase: ribE (K6R05_14420), K6R05_20865.
7. 6,7-Dimethyl-8-(D-ribityl)lumazine <=> Riboflavin. 2 6,7-Dimethyl-8-(D-ribityl)lumazine <=> Riboflavin + 5-Amino-6-(1-D-ribitylamino)uracil (R00066, EC 2.5.1.9). Catalysed by riboflavin synthase: K6R05_10465.
8. Riboflavin <=> FMN. ATP + Riboflavin <=> ADP + FMN (R00549, EC 2.7.1.26). Catalysed by riboflavin kinase / FMN adenylyltransferase: ribF (K6R05_15790).
9. FMN <=> FAD. ATP + FMN <=> Diphosphate + FAD (R00161, EC 2.7.7.2). Catalysed by riboflavin kinase / FMN adenylyltransferase: ribF.

Reaction sequence 5:
1. Chorismate <=> 4-Hydroxybenzoate. 4-Hydroxybenzoate + Pyruvate <=> Chorismate (R01302, EC 4.1.3.40). Catalysed by chorismate lyase: ubiC (K6R05_17405).
2. 4-Hydroxybenzoate + all-trans-Polyprenyl diphosphate <=> 4-Hydroxy-3-polyprenylbenzoate. all-trans-Polyprenyl diphosphate + 4-Hydroxybenzoate <=> 4-Hydroxy-3-polyprenylbenzoate + Diphosphate (R05000, EC 2.5.1.39). Catalysed by 4-hydroxybenzoate polyprenyltransferase: ubiA (K6R05_17400).
3. 4-Hydroxy-3-polyprenylbenzoate <=> 2-Polyprenylphenol. 2-Polyprenylphenol + CO2 <=> 4-Hydroxy-3-polyprenylbenzoate (R04985, EC 4.1.1.98). Catalysed by 4-hydroxy-3-polyprenylbenzoate decarboxylase: ubiD (K6R05_17740); flavin prenyltransferase: K6R05_05960.
4. 2-Polyprenylphenol <=> 2-Polyprenyl-6-hydroxyphenol. 2-Polyprenylphenol + NADPH + H+ + Oxygen <=> 2-Polyprenyl-6-hydroxyphenol + NADP+ + H2O (R08768, EC 1.14.13.240). Catalysed by 2-polyprenylphenol 6-hydroxylase: ubiI (K6R05_03750).
5. 2-Polyprenyl-6-hydroxyphenol <=> 2-Polyprenyl-6-methoxyphenol. 2-Polyprenyl-6-hydroxyphenol + S-Adenosyl-L-methionine <=> 2-Polyprenyl-6-methoxyphenol + S-Adenosyl-L-homocysteine (R08769, EC 2.1.1.222). Catalysed by 2-polyprenyl-6-hydroxyphenyl methylase / 3-demethylubiquinone-9 3-methyltransferase: ubiG (K6R05_06160).
6. 2-Polyprenyl-6-methoxyphenol <=> 2-Methoxy-6-all-trans-polyprenyl-1,4-benzoquinol. 2-Polyprenyl-6-methoxyphenol + Oxygen <=> 2-Methoxy-6-all-trans-polyprenyl-1,4-benzoquinol + H2O (R12658, EC 1.14.13.-). Catalysed by 2-octaprenyl-6-methoxyphenol hydroxylase: ubiH (K6R05_03745).
7. 2-Methoxy-6-all-trans-polyprenyl-1,4-benzoquinol <=> 5-Methoxy-2-methyl-3-(all-trans-polyprenyl)benzene-1,4-diol. S-Adenosyl-L-methionine + 2-Methoxy-6-all-trans-polyprenyl-1,4-benzoquinol <=> S-Adenosyl-L-homocysteine + 5-Methoxy-2-methyl-3-(all-trans-polyprenyl)benzene-1,4-diol (R09737, EC 2.1.1.201). Catalysed by demethylmenaquinone methyltransferase / 2-methoxy-6-polyprenyl-1,4-benzoquinol methylase: ubiE (K6R05_17785).
8. 5-Methoxy-2-methyl-3-(all-trans-polyprenyl)benzene-1,4-diol <=> 3-Demethylubiquinol. 5-Methoxy-2-methyl-3-(all-trans-polyprenyl)benzene-1,4-diol + Reduced acceptor + Oxygen <=> 3-Demethylubiquinol + Acceptor + H2O (R12067, EC 1.14.99.60). Catalysed by 3-demethoxyubiquinol 3-hydroxylase: ubiF (K6R05_13650).
9. 3-Demethylubiquinol <=> Ubiquinol. S-Adenosyl-L-methionine + 3-Demethylubiquinol <=> S-Adenosyl-L-homocysteine + Ubiquinol (R12657, EC 2.1.1.64). Catalysed by 2-polyprenyl-6-hydroxyphenyl methylase / 3-demethylubiquinone-9 3-methyltransferase: ubiG.

Reaction sequence 6:
1. D-Glyceraldehyde 3-phosphate + Pyruvate <=> 1-Deoxy-D-xylulose 5-phosphate. Pyruvate + D-Glyceraldehyde 3-phosphate <=> 1-Deoxy-D-xylulose 5-phosphate + CO2 (R05636, EC 2.2.1.7). Catalysed by 1-deoxy-D-xylulose-5-phosphate synthase: dxs (K6R05_14395).
2. 1-Deoxy-D-xylulose 5-phosphate <=> 2-C-Methyl-D-erythritol 4-phosphate. 2-C-Methyl-D-erythritol 4-phosphate + NADP+ <=> 1-Deoxy-D-xylulose 5-phosphate + NADPH + H+ (R05688, EC 1.1.1.267). Catalysed by 1-deoxy-D-xylulose-5-phosphate reductoisomerase: ispC (K6R05_15155).
3. 2-C-Methyl-D-erythritol 4-phosphate <=> 4-(Cytidine 5'-diphospho)-2-C-methyl-D-erythritol. 2-C-Methyl-D-erythritol 4-phosphate + CTP <=> 4-(Cytidine 5'-diphospho)-2-C-methyl-D-erythritol + Diphosphate (R05633, EC 2.7.7.60). Catalysed by 2-C-methyl-D-erythritol 4-phosphate cytidylyltransferase: ispD (K6R05_04225).
4. 4-(Cytidine 5'-diphospho)-2-C-methyl-D-erythritol <=> 2-Phospho-4-(cytidine 5'-diphospho)-2-C-methyl-D-erythritol. 4-(Cytidine 5'-diphospho)-2-C-methyl-D-erythritol + ATP <=> 2-Phospho-4-(cytidine 5'-diphospho)-2-C-methyl-D-erythritol + ADP (R05634, EC 2.7.1.148). Catalysed by 4-diphosphocytidyl-2-C-methyl-D-erythritol kinase: ispE (K6R05_10945).
5. 2-Phospho-4-(cytidine 5'-diphospho)-2-C-methyl-D-erythritol <=> 2-C-Methyl-D-erythritol 2,4-cyclodiphosphate. 2-Phospho-4-(cytidine 5'-diphospho)-2-C-methyl-D-erythritol <=> 2-C-Methyl-D-erythritol 2,4-cyclodiphosphate + CMP (R05637, EC 4.6.1.12). Catalysed by 2-C-methyl-D-erythritol 2,4-cyclodiphosphate synthase: ispF (K6R05_04230).
6. 2-C-Methyl-D-erythritol 2,4-cyclodiphosphate <=> 1-Hydroxy-2-methyl-2-butenyl 4-diphosphate. 2-C-Methyl-D-erythritol 2,4-cyclodiphosphate + 2 Reduced ferredoxin <=> 1-Hydroxy-2-methyl-2-butenyl 4-diphosphate + H2O + 2 Oxidized ferredoxin (R08689, EC 1.17.7.1). Catalysed by (E)-4-hydroxy-3-methylbut-2-enyl-diphosphate synthase: ispG (K6R05_05140). Alternatively: 1-Hydroxy-2-methyl-2-butenyl 4-diphosphate + H2O + Oxidized flavodoxin <=> 2-C-Methyl-D-erythritol 2,4-cyclodiphosphate + Reduced flavodoxin (R10859, EC 1.17.7.3). Catalysed by (E)-4-hydroxy-3-methylbut-2-enyl-diphosphate synthase: ispG.
7. 1-Hydroxy-2-methyl-2-butenyl 4-diphosphate <=> Isopentenyl diphosphate. 1-Hydroxy-2-methyl-2-butenyl 4-diphosphate + 2 Reduced ferredoxin + 2 H+ <=> Isopentenyl diphosphate + 2 Oxidized ferredoxin + H2O (R05884, EC 1.17.7.4). Catalysed by 4-hydroxy-3-methylbut-2-en-1-yl diphosphate reductase: ispH (K6R05_15770).
8. Isopentenyl diphosphate <=> Dimethylallyl diphosphate (R01123, EC 5.3.3.2). Catalysed by isopentenyl-diphosphate Delta-isomerase: idi (K6R05_13045).

Reaction sequence 7:
1. L-Glutamyl-tRNA(Glu) <=> (S)-4-Amino-5-oxopentanoate. Reaction R04109 (hemA), as in step 2 of reaction sequence 1.
2. (S)-4-Amino-5-oxopentanoate <=> 5-Aminolevulinate. Reaction R02272 (hemL), as in step 3 of reaction sequence 1.
3. 5-Aminolevulinate <=> Porphobilinogen. Reaction R00036 (hemB), as in step 4 of reaction sequence 1.
4. Porphobilinogen <=> Hydroxymethylbilane. Reaction R00084 (hemC), as in step 5 of reaction sequence 1.
5. Hydroxymethylbilane <=> Uroporphyrinogen III. Reaction R03165 (hemD), as in step 6 of reaction sequence 1.
6. Uroporphyrinogen III <=> Precorrin 2. 2 S-Adenosyl-L-methionine + Uroporphyrinogen III <=> 2 S-Adenosyl-L-homocysteine + Precorrin 2 (R03194, EC 2.1.1.107). Catalysed by uroporphyrin-III C-methyltransferase / precorrin-2 dehydrogenase / sirohydrochlorin ferrochelatase: cysG (K6R05_01935), cysG (K6R05_04195); uroporphyrin-III C-methyltransferase: cobA (K6R05_10820); uroporphyrin-III C-methyltransferase: hemX (K6R05_17935).
7. Precorrin 2 <=> Sirohydrochlorin. Precorrin 2 + NAD+ <=> Sirohydrochlorin + NADH + H+ (R03947, EC 1.3.1.76). Catalysed by uroporphyrin-III C-methyltransferase / precorrin-2 dehydrogenase / sirohydrochlorin ferrochelatase: cysG.
8. Sirohydrochlorin <=> Siroheme. Siroheme + 2 H+ <=> Fe2+ + Sirohydrochlorin (R02864, EC 4.99.1.4). Catalysed by uroporphyrin-III C-methyltransferase / precorrin-2 dehydrogenase / sirohydrochlorin ferrochelatase: cysG.

Reaction sequence 8:
1. Phosphoenolpyruvate + D-Erythrose 4-phosphate <=> 2-Dehydro-3-deoxy-D-arabino-heptonate 7-phosphate. Phosphoenolpyruvate + D-Erythrose 4-phosphate + H2O <=> 2-Dehydro-3-deoxy-D-arabino-heptonate 7-phosphate + Orthophosphate (R01826, EC 2.5.1.54). Catalysed by 3-deoxy-7-phosphoheptulonate synthase: K6R05_04655, K6R05_10565, aroG (K6R05_13320).
2. 2-Dehydro-3-deoxy-D-arabino-heptonate 7-phosphate <=> 3-Dehydroquinate. 2-Dehydro-3-deoxy-D-arabino-heptonate 7-phosphate <=> 3-Dehydroquinate + Orthophosphate (R03083, EC 4.2.3.4). Catalysed by 3-dehydroquinate synthase: aroB (K6R05_01905).
3. 3-Dehydroquinate <=> 3-Dehydroshikimate. 3-Dehydroquinate <=> 3-Dehydroshikimate + H2O (R03084, EC 4.2.1.10). Catalysed by 3-dehydroquinate dehydratase II: aroQ (K6R05_02440).
4. 3-Dehydroshikimate <=> Shikimate. Shikimate + NADP+ <=> 3-Dehydroshikimate + NADPH + H+ (R02413, EC 1.1.1.25). Catalysed by shikimate dehydrogenase: aroE (K6R05_02340).
5. Shikimate <=> Shikimate 3-phosphate. ATP + Shikimate <=> ADP + Shikimate 3-phosphate (R02412, EC 2.7.1.71). Catalysed by shikimate kinase: aroK (K6R05_01900), aroL (K6R05_14585).
6. Shikimate 3-phosphate <=> 5-O-(1-Carboxyvinyl)-3-phosphoshikimate. Phosphoenolpyruvate + Shikimate 3-phosphate <=> Orthophosphate + 5-O-(1-Carboxyvinyl)-3-phosphoshikimate (R03460, EC 2.5.1.19). Catalysed by 3-phosphoshikimate 1-carboxyvinyltransferase: aroA (K6R05_12565).
7. 5-O-(1-Carboxyvinyl)-3-phosphoshikimate <=> Chorismate. 5-O-(1-Carboxyvinyl)-3-phosphoshikimate <=> Chorismate + Orthophosphate (R01714, EC 4.2.3.5). Catalysed by chorismate synthase: aroC (K6R05_05855).

Reaction sequence 9:
1. Chorismate <=> Anthranilate. Chorismate + Ammonia <=> Anthranilate + Pyruvate + H2O (R00985, EC 4.1.3.27). Catalysed by anthranilate synthase component I: K6R05_08795; anthranilate synthase component II: K6R05_08790. Alternatively: Chorismate + L-Glutamine <=> Anthranilate + Pyruvate + L-Glutamate (R00986, EC 4.1.3.27). Catalysed by anthranilate synthase component I: K6R05_08795; anthranilate synthase component II: K6R05_08790.
2. Anthranilate <=> N-(5-Phospho-D-ribosyl)anthranilate. N-(5-Phospho-D-ribosyl)anthranilate + Diphosphate <=> Anthranilate + 5-Phospho-alpha-D-ribose 1-diphosphate (R01073, EC 2.4.2.18). Catalysed by anthranilate phosphoribosyltransferase: trpD (K6R05_08785).
3. N-(5-Phospho-D-ribosyl)anthranilate <=> 1-(2-Carboxyphenylamino)-1-deoxy-D-ribulose 5-phosphate (R03509, EC 5.3.1.24). Catalysed by indole-3-glycerol phosphate synthase / phosphoribosylanthranilate isomerase: trpCF (K6R05_08780).
4. 1-(2-Carboxyphenylamino)-1-deoxy-D-ribulose 5-phosphate <=> Indoleglycerol phosphate. 1-(2-Carboxyphenylamino)-1-deoxy-D-ribulose 5-phosphate <=> Indoleglycerol phosphate + CO2 + H2O (R03508, EC 4.1.1.48). Catalysed by indole-3-glycerol phosphate synthase / phosphoribosylanthranilate isomerase: trpCF.
5. Indoleglycerol phosphate <=> L-Tryptophan. L-Serine + Indoleglycerol phosphate <=> L-Tryptophan + D-Glyceraldehyde 3-phosphate + H2O (R02722, EC 4.2.1.20). Catalysed by tryptophan synthase alpha chain: trpA (K6R05_08770); tryptophan synthase beta chain: trpB (K6R05_08775).

Reaction sequence 10:
1. Acetyl-CoA + Oxaloacetate <=> Citrate. Citrate + CoA <=> Acetyl-CoA + H2O + Oxaloacetate (R00351, EC 2.3.3.1). Catalysed by citrate synthase: K6R05_13480.
2. Citrate <=> cis-Aconitate. Citrate <=> cis-Aconitate + H2O (R01325, EC 4.2.1.3). Catalysed by aconitate hydratase: acnA (K6R05_08855); aconitate hydratase 2 / 2-methylisocitrate dehydratase: acnB (K6R05_15410).
3. cis-Aconitate <=> Isocitrate. Isocitrate <=> cis-Aconitate + H2O (R01900, EC 4.2.1.3). Catalysed by aconitate hydratase: acnA; aconitate hydratase 2 / 2-methylisocitrate dehydratase: acnB.
4. Isocitrate <=> Glyoxylate. Isocitrate <=> Succinate + Glyoxylate (R00479, EC 4.1.3.1). Catalysed by isocitrate/methylisocitrate lyase: aceA (K6R05_17505).
5. Acetyl-CoA + Glyoxylate <=> (S)-Malate. (S)-Malate + CoA <=> Acetyl-CoA + H2O + Glyoxylate (R00472, EC 2.3.3.9). Catalysed by malate synthase: aceB (K6R05_17510).
6. (S)-Malate <=> Oxaloacetate. (S)-Malate + NAD+ <=> Oxaloacetate + NADH + H+ (R00342, EC 1.1.1.37). Catalysed by malate dehydrogenase: mdh (K6R05_02545).

Reaction sequence 11:
1. L-Aspartate <=> 4-Phospho-L-aspartate. ATP + L-Aspartate <=> ADP + 4-Phospho-L-aspartate (R00480, EC 2.7.2.4). Catalysed by aspartate kinase: lysC (K6R05_17460); bifunctional aspartokinase / homoserine dehydrogenase 1: thrA (K6R05_15855); bifunctional aspartokinase / homoserine dehydrogenase 2: K6R05_00870.
2. 4-Phospho-L-aspartate <=> L-Aspartate 4-semialdehyde. L-Aspartate 4-semialdehyde + Orthophosphate + NADP+ <=> 4-Phospho-L-aspartate + NADPH + H+ (R02291, EC 1.2.1.11). Catalysed by aspartate-semialdehyde dehydrogenase: asd (K6R05_01645).
3. L-Aspartate 4-semialdehyde <=> L-Homoserine. L-Homoserine + NAD+ <=> L-Aspartate 4-semialdehyde + NADH + H+ (R01773, EC 1.1.1.3). Catalysed by bifunctional aspartokinase / homoserine dehydrogenase 1: thrA; bifunctional aspartokinase / homoserine dehydrogenase 2: K6R05_00870. Alternatively: L-Homoserine + NADP+ <=> L-Aspartate 4-semialdehyde + NADPH + H+ (R01775, EC 1.1.1.3). Catalysed by bifunctional aspartokinase / homoserine dehydrogenase 1: thrA; bifunctional aspartokinase / homoserine dehydrogenase 2: K6R05_00870.
4. L-Homoserine <=> O-Phospho-L-homoserine. ATP + L-Homoserine <=> ADP + O-Phospho-L-homoserine (R01771, EC 2.7.1.39). Catalysed by homoserine kinase: thrB (K6R05_15850).
5. O-Phospho-L-homoserine <=> L-Threonine. O-Phospho-L-homoserine + H2O <=> L-Threonine + Orthophosphate (R01466, EC 4.2.3.1). Catalysed by threonine synthase: thrC (K6R05_15845).

Reaction sequence 12 (genes listed for only part of it):
1. Geranylgeranyl diphosphate <=> Prephytoene diphosphate. 2 Geranylgeranyl diphosphate <=> Diphosphate + Prephytoene diphosphate (R02065, EC 2.5.1.32). Catalysed by 15-cis-phytoene synthase: K6R05_21460.
2. Prephytoene diphosphate <=> 15-cis-Phytoene. Prephytoene diphosphate <=> Diphosphate + 15-cis-Phytoene (R04218, EC 2.5.1.32). Catalysed by 15-cis-phytoene synthase: K6R05_21460.
3. 15-cis-Phytoene <=> 15,9'-dicis-Phytofluene. Reaction R09653. No gene is listed for this step.
4. 15,9'-dicis-Phytofluene <=> 9,15,9'-tricis-zeta-Carotene. Reaction R09654. No gene is listed for this step.
5. 9,15,9'-tricis-zeta-Carotene <=> 9,9'-dicis-zeta-Carotene. Reaction R09655. No gene is listed for this step.
6. 9,9'-dicis-zeta-Carotene <=> 7,9,9'-tricis-Neurosporene. Reaction R09656. No gene is listed for this step.
7. 7,9,9'-tricis-Neurosporene <=> 7,9,7',9'-tetracis-Lycopene. Reaction R09658. No gene is listed for this step.
8. 7,9,7',9'-tetracis-Lycopene <=> Lycopene. Reaction R07512. No gene is listed for this step.
9. From the product of step 2: 15-cis-Phytoene <=> all-trans-Phytofluene. 15-cis-Phytoene + Acceptor <=> all-trans-Phytofluene + Reduced acceptor (R09692, EC 1.3.99.28, 1.3.99.29, 1.3.99.31). Catalysed by phytoene desaturase: K6R05_21455.
10. all-trans-Phytofluene <=> all-trans-zeta-Carotene. all-trans-Phytofluene + Acceptor <=> all-trans-zeta-Carotene + Reduced acceptor (R04787, EC 1.3.99.28, 1.3.99.29, 1.3.99.31). Catalysed by phytoene desaturase: K6R05_21455.
11. all-trans-zeta-Carotene <=> all-trans-Neurosporene. all-trans-zeta-Carotene + Reduced acceptor + Oxygen <=> all-trans-Neurosporene + 2 H2O + Acceptor (R04798, EC 1.3.99.26, 1.3.99.28, 1.3.99.31). Catalysed by phytoene desaturase: K6R05_21455.
12. all-trans-Neurosporene <=> Lycopene. all-trans-Neurosporene + Reduced acceptor + Oxygen <=> Lycopene + Acceptor + 2 H2O (R04800, EC 1.3.99.26, 1.3.99.31). Catalysed by phytoene desaturase: K6R05_21455.

Reaction sequence 13:
1. D-Glucose 1-phosphate <=> ADP-glucose. ATP + D-Glucose 1-phosphate <=> Diphosphate + ADP-glucose (R00948, EC 2.7.7.27). Catalysed by glucose-1-phosphate adenylyltransferase: glgC (K6R05_01680).
2. ADP-glucose <=> Amylose. ADP-glucose + Amylose <=> ADP + Amylose (R02421, EC 2.4.1.21). Catalysed by starch synthase: glgA (K6R05_01685).
3. Amylose <=> Starch (R02110, EC 2.4.1.18). Catalysed by 1,4-alpha-glucan branching enzyme: glgB (K6R05_01670).
4. Starch <=> Maltodextrin. Starch + n H2O <=> (n+1) Maltodextrin (R11261, EC 3.2.1.68). Catalysed by isoamylase: glgX (K6R05_10315).
5. Maltodextrin <=> 1-alpha-D-[(1->4)-alpha-D-Glucosyl](n-1)-alpha-D-glucopyranoside (R01824, EC 5.4.99.15). Catalysed by (1->4)-alpha-D-glucan 1-alpha-D-glucosylmutase: treY (K6R05_10310).
6. 1-alpha-D-[(1->4)-alpha-D-Glucosyl](n-1)-alpha-D-glucopyranoside <=> alpha,alpha-Trehalose. 1-alpha-D-[(1->4)-alpha-D-Glucosyl](n-1)-alpha-D-glucopyranoside + H2O <=> alpha,alpha-Trehalose + Maltodextrin (R11256, EC 3.2.1.141). Catalysed by maltooligosyltrehalose trehalohydrolase: treZ (K6R05_10305).

Reaction sequence 14:
1. L-Valine <=> 3-Methyl-2-oxobutanoic acid. Reaction R01214 (K6R05_01025), as in step 5 of reaction sequence 2.
2. 3-Methyl-2-oxobutanoic acid <=> 2-Dehydropantoate. 5,10-Methylenetetrahydrofolate + 3-Methyl-2-oxobutanoic acid + H2O <=> Tetrahydrofolate + 2-Dehydropantoate (R01226, EC 2.1.2.11). Catalysed by 3-methyl-2-oxobutanoate hydroxymethyltransferase: panB (K6R05_15300).
3. 2-Dehydropantoate <=> (R)-Pantoate. (R)-Pantoate + NADP+ <=> 2-Dehydropantoate + NADPH + H+ (R02472, EC 1.1.1.169). Catalysed by 2-dehydropantoate 2-reductase: K6R05_06910, panE (K6R05_14370).
4. New starting compound: L-Aspartate <=> beta-Alanine. L-Aspartate <=> beta-Alanine + CO2 (R00489, EC 4.1.1.11). Catalysed by aspartate 1-decarboxylase: panD (K6R05_15310).
5. (R)-Pantoate + beta-Alanine <=> Pantothenate. ATP + (R)-Pantoate + beta-Alanine <=> AMP + Diphosphate + Pantothenate (R02473, EC 6.3.2.1). Catalysed by pantoate--beta-alanine ligase: panC (K6R05_15305).

Reaction sequence 15:
1. 3-Methyl-2-oxobutanoic acid + Acetyl-CoA <=> alpha-Isopropylmalate. alpha-Isopropylmalate + CoA <=> Acetyl-CoA + 3-Methyl-2-oxobutanoic acid + H2O (R01213, EC 2.3.3.13). Catalysed by 2-isopropylmalate synthase: leuA (K6R05_09915), leuA (K6R05_15640).
2. alpha-Isopropylmalate <=> (2R,3S)-3-Isopropylmalate. alpha-Isopropylmalate <=> 2-Isopropylmaleate + H2O (R03968, EC 4.2.1.33). Catalysed by 3-isopropylmalate/(R)-2-methylmalate dehydratase large subunit: leuC (K6R05_15650); 3-isopropylmalate/(R)-2-methylmalate dehydratase small subunit: leuD (K6R05_15655). Then: (2R,3S)-3-Isopropylmalate <=> 2-Isopropylmaleate + H2O (R04001, EC 4.2.1.33). Catalysed by 3-isopropylmalate/(R)-2-methylmalate dehydratase large subunit: leuC; 3-isopropylmalate/(R)-2-methylmalate dehydratase small subunit: leuD.
3. (2R,3S)-3-Isopropylmalate => 4-Methyl-2-oxopentanoate. (2R,3S)-3-Isopropylmalate + NAD+ <=> (2S)-2-Isopropyl-3-oxosuccinate + NADH + H+ (R04426, EC 1.1.1.85). Catalysed by 3-isopropylmalate dehydrogenase: leuB (K6R05_15645). Then: 4-Methyl-2-oxopentanoate + CO2 <=> (2S)-2-Isopropyl-3-oxosuccinate (R01652). Non-enzymatic.

Reaction sequence 16:
1. D-Glucose 1-phosphate <=> dTDP-glucose. dTTP + D-Glucose 1-phosphate <=> Diphosphate + dTDP-glucose (R02328, EC 2.7.7.24). Catalysed by glucose-1-phosphate thymidylyltransferase: rfbA (K6R05_18000), rfbA (K6R05_21975).
2. dTDP-glucose <=> dTDP-4-oxo-6-deoxy-D-glucose. dTDP-glucose <=> dTDP-4-oxo-6-deoxy-D-glucose + H2O (R06513, EC 4.2.1.46). Catalysed by dTDP-glucose 4,6-dehydratase: rfbB (K6R05_06710), rffG (K6R05_18005).
3. dTDP-4-oxo-6-deoxy-D-glucose <=> dTDP-4-dehydro-beta-L-rhamnose (R06514, EC 5.1.3.13). Catalysed by dTDP-4-dehydrorhamnose 3,5-epimerase: rfbC (K6R05_06725), rfbC (K6R05_21980).
4. dTDP-4-dehydro-beta-L-rhamnose <=> dTDP-L-rhamnose. dTDP-L-rhamnose + NADP+ <=> dTDP-4-dehydro-beta-L-rhamnose + NADPH + H+ (R02777, EC 1.1.1.133). Catalysed by dTDP-4-dehydrorhamnose reductase: rfbD (K6R05_06715).

Reaction sequence 17:
1. Lycopene <=> gamma-Carotene (R05341, EC 5.5.1.19). Catalysed by lycopene beta-cyclase: crtY (K6R05_21450).
2. gamma-Carotene <=> beta-Carotene (R03824, EC 5.5.1.19). Catalysed by lycopene beta-cyclase: crtY.
3. beta-Carotene <=> beta-Cryptoxanthin. beta-Carotene + 2 Reduced ferredoxin + H+ + Oxygen <=> beta-Cryptoxanthin + 2 Oxidized ferredoxin + H2O (R07558, EC 1.14.15.24). Catalysed by beta-carotene 3-hydroxylase: K6R05_21465.

This pathway is Biosynthesis of secondary metabolites - Pantoea alfalfae.
KEGG pathway palf01110
Class: Pathway map
